G3M19 (sirno/niche_expansion_data): Vitamins and Cofactor Biosynthesis
Organism: an organism or community that the file does not name
3 reactions and 3 genes.
The model file names no subsystems; reactions are grouped by the subsystem or pathway that their identifiers have in BiGG, VMH, KEGG or MetaCyc, so a group may be only a fragment of its pathway.

1. Acyl Carrier Protein Synthase (ACPS), EC 3.6.1.-
   CoA + H2O -> 2 H+ + Pantetheine 4'-phosphate + Adenosine 3',5'-bisphosphate  (cytosol)
   Genes: SEED_fig_6666666_304746_peg_662

2. Oxygen Independent coproporphyrinogen-III oxidase (CPPPGOAN2)
   2 S-Adenosyl-L-methionine + Coproporphyrinogen III + 2 NADPH + 2 Ferredoxin (oxidized form 4:2) -> 2 CO2 + 2 5'-Deoxyadenosine + 2 H+ + 2 L-Methionine + 2 NADP+ + Protoporphyrinogen IX + 2 Ferredoxin (reduced form 4:2)  (cytosol)
   Genes: SEED_fig_6666666_304746_peg_385

3. Phosphopantothenate-cysteine ligase (PPNCL), EC 6.3.2.5
   D-4'-Phosphopantothenate + CTP + L-Cysteine -> N-((R)-4-Phosphopantothenoyl)-L-cysteine + CDP + H+ + Phosphate  (cytosol)
   Genes: SEED_fig_6666666_304746_peg_1925